glycerol degradation I in an organism or community that the file does not name
Subsystem of MAG9 (Sahak212/metabolic_models), a genome-scale metabolic model of an organism or community that the file does not name. It holds 7 reactions and 3 genes.

1. glycerol-3-phosphate dehydrogenase (menaquinone 7) (rxn05739_c0), EC 1.1.5.3
   Glycerol-3-phosphate + Menaquinone 7 => Glycerone-phosphate + mql7  (cytosol)
   Genes: (contig_147_pilon_pilon_155345_156775 or contig_201_pilon_pilon_195456_193939) and contig_201_pilon_pilon_192630_191446

2. sn-glycerol 3-phosphate:ubiquinone-8 oxidoreductase (rxn08556_c0), EC 1.1.5.3
   Glycerol-3-phosphate + Ubiquinone-8 => Glycerone-phosphate + Ubiquinol-8  (cytosol)
   Genes: (contig_147_pilon_pilon_155345_156775 or contig_201_pilon_pilon_195456_193939) and contig_201_pilon_pilon_192630_191446

3. glycerol-3-phosphate dehydrogenase (menaquinone-8) (rxn08557_c0), EC 1.1.5.3
   Glycerol-3-phosphate + Menaquinone 8 => Glycerone-phosphate + Menaquinol 8  (cytosol)
   Genes: (contig_147_pilon_pilon_155345_156775 or contig_201_pilon_pilon_195456_193939) and contig_201_pilon_pilon_192630_191446

4. anaerobic glycerol-3-phosphate dehydrogenase (rxn08558_c0), EC 1.1.5.3
   Glycerol-3-phosphate + 2-Demethylmenaquinone 8 => Glycerone-phosphate + 2-Demethylmenaquinol 8  (cytosol)
   Genes: (contig_147_pilon_pilon_155345_156775 or contig_201_pilon_pilon_195456_193939) and contig_201_pilon_pilon_192630_191446

5. glycerol-3-phosphate dehydrogenase (methylmenaquinone 7) (rxn13709_c0), EC 1.1.5.3
   Glycerol-3-phosphate + methylmenaquinone 7 => Glycerone-phosphate + methymenaquinol 7  (cytosol)
   Genes: (contig_147_pilon_pilon_155345_156775 or contig_201_pilon_pilon_195456_193939) and contig_201_pilon_pilon_192630_191446

6. sn-glycerol 3-phosphate:ubiquinone oxidoreductase (rxn14017_c0), EC 1.1.5.3
   Glycerol-3-phosphate + Q => Glycerone-phosphate + QH2  (cytosol)
   Genes: (contig_147_pilon_pilon_155345_156775 or contig_201_pilon_pilon_195456_193939) and contig_201_pilon_pilon_192630_191446

7. sn-glycerol 3-phosphate:quinone oxidoreductase (rxn14229_c0), EC 1.1.5.3
   Glycerol-3-phosphate + Chinone => Glycerone-phosphate + Quinol  (cytosol)
   Genes: (contig_147_pilon_pilon_155345_156775 or contig_201_pilon_pilon_195456_193939) and contig_201_pilon_pilon_192630_191446